Model Exported from COBRA Toolbox (emilpaulitz/PCM): MetaCyc:palmitate biosynthesis II (type II fatty acid synthase)
Organism: an organism or community that the file does not name
4 reactions and 2 genes.

- Adenosine 5-triphosphate [chloroplast] + CoA [chloroplast] + [FA0101] FA 16:0 [outerChloroplastEnvelopeMembrane] => Diphosphate, Pyrophosphate [chloroplast] + Adenosine 5-monophosphate [chloroplast] + [FA0705] CoA 16:0 [Palmitoyl-CoA] [outerChloroplastEnvelopeMembrane]. long chain fatty acyl-CoA synthetase (EC 6.2.1.3), encoded by KIW84_052949 or KIW84_071919.
- Adenosine 5-triphosphate [chloroplast] + CoA [chloroplast] + [FA0101] FA 16:1(7Z) [chloroplastMembrane] => Diphosphate, Pyrophosphate [chloroplast] + Adenosine 5-monophosphate [chloroplast] + [FA0705] CoA 16:1(7Z) [cis-hexadec-7-enoyl-CoA] [chloroplastMembrane]. long chain fatty acyl-CoA synthetase (EC 6.2.1.3), encoded by KIW84_052949 or KIW84_071919.
- Adenosine 5-triphosphate [chloroplast] + CoA [chloroplast] + [FA0101] FA 16:2(7Z,10Z) [chloroplastMembrane] => Diphosphate, Pyrophosphate [chloroplast] + Adenosine 5-monophosphate [chloroplast] + [FA0705] CoA 16:2(7Z,10Z) [(7Z,10Z)-Hexadecadienoyl-CoA] [chloroplastMembrane]. long chain fatty acyl-CoA synthetase (EC 6.2.1.3), encoded by KIW84_052949 or KIW84_071919.
- Adenosine 5-triphosphate [chloroplast] + CoA [chloroplast] + [FA0101] FA 16:3(7Z,10Z,13Z) [chloroplastMembrane] => Diphosphate, Pyrophosphate [chloroplast] + Adenosine 5-monophosphate [chloroplast] + [FA0705] CoA 16:3(7Z,10Z,13Z) [(7Z,10Z,13Z)-Hexadecatrienoyl-CoA] [chloroplastMembrane]. long chain fatty acyl-CoA synthetase (EC 6.2.1.3), encoded by KIW84_052949 or KIW84_071919.

Genes: KIW84_052949, KIW84_071919